Pathway: Degradation of aromatic compounds - Bartonella machadoae
KEGG pathway bmac01220
Organism: Bartonella machadoae (Prokaryotes > Bacteria > Alphaproteobacteria > Bartonella)
Derived from the reference map by orthology, which does not show that the pathway is active here.
Class: Pathway map

Microorganisms are known to be capable of degrading diverse chemical substances including man-made chemicals in the environment that are mostly aromatic compounds. This diagram illustrates combination patterns of reaction modules for biodegradation of aromatic compounds, consisting of three main types of ring dihydroxylation modules, followed by meta- or ortho-cleavage modules, together with an optional preprocessing module for converting methyl group to carboxyl group on the aromatic ring.

## Reactions
2-Hydroxymuconate <=> gamma-Oxalocrotonate (R03966, EC 5.3.2.6). Catalysed by 4-oxalocrotonate tautomerase: LNM86_06190.
2-Hydroxy-5-methyl-cis,cis-muconate <=> 2-Oxo-5-methyl-cis-muconate (R05389, EC 5.3.2.6). Catalysed by 4-oxalocrotonate tautomerase: LNM86_06190.
